One subsystem of Generic genome-scale metabolic model of Homo sapiens (QuantitativeBiology/ai-hackathon-humangem), a genome-scale metabolic model of Homo sapiens: 38 reactions and 28 genes.

1. Alpha-Amylase, Extracellular (Glygn2 -> Glygn4), EC 3.2.1.1
   glycogenin G4G7 + 8 H2O => 8 glucose + Glycogen, Structure 4 (Glycogenin-1,6-{2[1,4-Glc], [1,4-Glc]})  (extracellular)
   Genes: SLC3A2 or AMY1B or AMY1C or AMY1A or AMY2B or AMY2A

2. Oligo-1, 6-Glucosidase (Glygn4 -> Glygn5), Extracellular, EC 3.2.1.10
   H2O + Glycogen, Structure 4 (Glycogenin-1,6-{2[1,4-Glc], [1,4-Glc]}) => glucose + Glycogen, Structure 5 (Glycogenin-2[1,4-Glc])  (extracellular)
   Genes: SI

3. Alpha, Alpha-Trehalase, EC 3.2.1.28
   H2O + trehalose => 2 glucose  (cytosol)
   Genes: TREH or PGGHG

4. UDPglucose Pyrophosphohydrolase, EC 3.6.1.45
   H2O + UDP-glucose => glucose-1-phosphate + 2 H+ + UMP  (extracellular)
   Genes: ENPP3 or ENPP1
   Evidence: PMID 11579996, 11946484, 12429023, 12846830, 1315502, 2822037, 2848456, 3001038, 4403504, 7532398, 7860751, 8001561

5. UDP-glucose:NAD+ 6-oxidoreductase, EC 1.1.1.22
   H2O + 2 NAD+ + UDP-glucose => 3 H+ + 2 NADH + UDP-glucuronate  (cytosol)
   Genes: UGDH
   Evidence: PMID 9737970, 9850599

6. alpha,alpha-trehalose glucohydrolase, EC 3.2.1.28
   H2O + trehalose => 2 glucose  (extracellular)
   Genes: TREH
   Evidence: PMID 5125320, 8222277, 8773341, 9427547

7. alpha-amylase (maltodecaose), EC 3.2.1.1
   H2O + maltodecaose => fructose + maltononaose  (cytosol)
   Genes: LYZL1 or AMY2B or AMY2A

8. alpha-amylase (maltononaose), EC 3.2.1.1
   2 H2O + maltononaose => 2 fructose + maltoheptaose  (cytosol)
   Genes: LYZL1 or AMY1B or AMY1C or AMY1A or AMY2B or AMY2A

9. alpha-amylase (maltoheptaose), EC 3.2.1.1
   H2O + maltoheptaose => fructose + maltohexaose  (cytosol)
   Genes: LYZL1 or AMY2B or AMY2A

10. alpha-amylase (maltohexaose), EC 3.2.1.1
   H2O + maltohexaose => fructose + maltopentaose  (cytosol)
   Genes: LYZL1 or AMY2B or AMY2A

11. alpha-amylase (maltopentaose), EC 3.2.1.1
   H2O + maltopentaose => fructose + maltotetraose  (cytosol)
   Genes: LYZL1 or AMY2B or AMY2A

12. alpha-amylase (maltotetraose), EC 3.2.1.1
   H2O + maltotetraose => fructose + maltotriose  (cytosol)
   Genes: LYZL1 or AMY2B or AMY2A

13. alpha-amylase (maltotriose), EC 3.2.1.1
   H2O + maltotriose => fructose + maltose  (cytosol)
   Genes: LYZL1 or AMY2B or AMY2A

14. alpha-amylase (maltose), EC 3.2.1.1
   H2O + maltose => 2 fructose  (cytosol)
   Genes: LYZL1 or AMY2B or AMY2A

15. maltose glucohydrolase, EC 3.2.1.20
   H2O + maltose => 2 glucose  (cytosol)
   Genes: GANC or MGAM

16. alpha-glucosidase (maltotriose), EC 3.2.1.20
   H2O + maltotriose => glucose + maltose  (cytosol)
   Genes: GANC or MGAM

17. alpha-amylase (maltodecaose), EC 3.2.1.1
   H2O + maltodecaose => glucose + maltononaose  (extracellular)
   Genes: LYZL1 or AMY1B or AMY1C or AMY1A or AMY2B or AMY2A

18. alpha-amylase (maltononaose), EC 3.2.1.1
   2 H2O + maltononaose => 2 glucose + maltoheptaose  (extracellular)
   Genes: LYZL1 or AMY1B or AMY1C or AMY1A or AMY2B or AMY2A

19. alpha-amylase (maltoheptaose), EC 3.2.1.1
   H2O + maltoheptaose => glucose + maltohexaose  (extracellular)
   Genes: LYZL1 or AMY1B or AMY1C or AMY1A or AMY2B or AMY2A

20. alpha-amylase (maltohexaose), EC 3.2.1.1
   H2O + maltohexaose => glucose + maltopentaose  (extracellular)
   Genes: LYZL1 or AMY1B or AMY1C or AMY1A or AMY2B or AMY2A

21. alpha-amylase (maltopentaose), EC 3.2.1.1
   H2O + maltopentaose => glucose + maltotetraose  (extracellular)
   Genes: LYZL1 or AMY1B or AMY1C or AMY1A or AMY2B or AMY2A

22. alpha-amylase (maltotetraose), EC 3.2.1.1
   H2O + maltotetraose => glucose + maltotriose  (extracellular)
   Genes: LYZL1 or AMY1B or AMY1C or AMY1A or AMY2B or AMY2A

23. alpha-amylase (maltotriose), EC 3.2.1.1
   H2O + maltotriose => glucose + maltose  (extracellular)
   Genes: LYZL1 or AMY1B or AMY1C or AMY1A or AMY2B or AMY2A

24. maltose glucohydrolase, EC 3.2.1.20
   H2O + maltose => 2 glucose  (extracellular)
   Genes: GAA or GANC or MGAM
   Evidence: PMID 1885588, 2141837, 3128290, 6362728, 7358666

25. 1,4-alpha-D-Glucan glucohydrolase, EC 3.2.1.3
   8 H2O + starch structure 1 => 8 glucose + starch structure 2  (extracellular)
   Genes: MGAM

26. sucrase-isomaltase (starch structure 2), EC 3.2.1.10
   H2O + starch structure 2 => glucose + maltose  (extracellular)
   Genes: SI

27. alpha glucosidase (maltotriose), EC 3.2.1.20
   H2O + maltotriose => glucose + maltose  (lysosome)
   Genes: GAA

28. maltose glucohydrolase, EC 3.2.1.20
   H2O + maltose => 2 glucose  (lysosome)
   Genes: GAA

29. glycogen(starch) synthase (UDP-glucose), EC 2.4.1.11
   UDP-glucose => H+ + UDP + glycogen  (cytosol)
   Genes: GYS1 or GYS2 or PPP1R3C or PPP1R3B

30. Glycogen Debranching Enzyme, EC 3.2.1.33
   glycogenin G4G4 + H2O => glucose + glycogenin G7  (cytosol)
   Genes: AGL
   Evidence: PMID 1374391

31. glycogen phosphorylase (glycogenin G7), EC 2.4.1.1
   glycogenin G7 + 7 Pi => 7 glucose-1-phosphate + glycogenin  (cytosol)
   Genes: PYGM or PYGL or PYGB
   Evidence: PMID 12133002, 4475632, 5810070

32. 3-phospho-D-glyceroyl-phosphate:alpha-D-glucose-1-phosphate 6-phosphotransferase, EC 2.7.1.106
   1,3-bisphospho-D-glycerate + glucose-1-phosphate => 3-phospho-D-glycerate + glucose-1,6-bisphosphate  (cytosol)
   Genes: PGM2L1

33. UDP-alpha-D-glucose:glycogenin alpha-D-glucosyltransferase, EC 2.4.1.186
   glycogenin + 8 UDP-glucose => glycogenin G8 + 8 H+ + 8 UDP  (cytosol)
   Genes: GYG2 or GYG1
   Evidence: PMID 12133002, 4475632, 5810070

34. glycogen(starch) synthase (glycogenin G8), EC 2.4.1.11
   glycogenin G8 + 3 UDP-glucose => glycogenin G11 + 3 H+ + 3 UDP  (cytosol)
   Genes: GYG2 or GYS1 or GYS2 or GYG1
   Evidence: PMID 12133002, 4475632, 5810070

35. 1,4-alpha-glucan branching enzyme (glycogenin G11), EC 2.4.1.18
   glycogenin G11 => glycogenin G4G7  (cytosol)
   Genes: GBE1
   Evidence: PMID 12133002, 4475632, 5810070

36. glycogen phosphorylase (glycogenin G4G7), EC 2.4.1.1
   glycogenin G4G7 + 3 Pi => 3 glucose-1-phosphate + glycogenin G4G4  (cytosol)
   Genes: PYGM or PYGL or PYGB
   Evidence: PMID 12133002, 4475632, 5810070

37. amylo-alpha-1, 6-glucosidase, 4-alpha-glucanotransferase (glycogenin G4G4), EC 2.4.1.25
   glycogenin G4G4 => glycogenin G7G1  (cytosol)
   Genes: AGL
   Evidence: PMID 12133002, 4475632, 5810070

38. amylo-alpha-1, 6-glucosidase, 4-alpha-glucanotransferase (glycogenin G7G1), EC 3.2.1.33
   glycogenin G7G1 + H2O => glucose + glycogenin G7  (cytosol)
   Genes: AGL
   Evidence: PMID 12133002, 4475632, 5810070

Subsystem: Starch and sucrose metabolism